Pyrimidine catabolism in Bacteroides nov ERR2221137
Subsystem of AGORA2 Bacteroides nov ERR2221137, a genome-scale metabolic model of Bacteroides nov ERR2221137, version 2.01. It holds 9 reactions and 7 genes.

1. DCMP Deaminase, EC 3.5.4.12
   dCMP + Water + proton ⇌ dUMP + Ammonium  (cytosol)
   Genes: ERR2221137.contigs.RAST.CDS.263

2. 5-Nucleotidase (dUMP), EC 3.1.3.5, 3.1.3.89
   dUMP + Water → Deoxyuridine + hydrogenphosphate  (cytosol)
   Genes: (ERR2221137.contigs.RAST.CDS.2965 or ERR2221137.contigs.RAST.CDS.474 or ERR2221137.contigs.RAST.CDS.473) or ERR2221137.contigs.RAST.CDS.1064

3. DUTP Diphosphatase, EC 3.6.1.-, 3.6.1.23, 3.6.1.9
   dUTP + Water → dUMP + proton + Diphosphate  (cytosol)
   Genes: ERR2221137.contigs.RAST.CDS.1530

4. 5-Nucleotidase (UMP), EC 3.1.3.5
   Water + UMP → hydrogenphosphate + Uridine  (cytosol)
   Genes: ERR2221137.contigs.RAST.CDS.473 or ERR2221137.contigs.RAST.CDS.474 or ERR2221137.contigs.RAST.CDS.2965

5. 5-Nucleotidase (dCMP), EC 3.1.3.5, 3.1.3.89
   dCMP + Water → Deoxycytidine + hydrogenphosphate  (cytosol)
   Genes: ERR2221137.contigs.RAST.CDS.2965 or ERR2221137.contigs.RAST.CDS.473 or ERR2221137.contigs.RAST.CDS.474

6. Deoxycytidine Deaminase, EC 3.5.4.5
   Deoxycytidine + Water + proton → Deoxyuridine + Ammonium  (cytosol)
   Genes: ERR2221137.contigs.RAST.CDS.2673

7. 5-Nucleotidase (CMP), EC 3.1.3.5, 3.1.3.91
   CMP + Water → Cytidine + hydrogenphosphate  (cytosol)
   Genes: ERR2221137.contigs.RAST.CDS.474 or ERR2221137.contigs.RAST.CDS.473 or ERR2221137.contigs.RAST.CDS.2965

8. Cytidine Deaminase, EC 3.5.4.5
   Cytidine + Water + proton → Ammonium + Uridine  (cytosol)
   Genes: ERR2221137.contigs.RAST.CDS.2673

9. 5-Nucleotidase (dTMP), EC 3.1.3.35, 3.1.3.5, 3.1.3.89
   dTMP + Water → hydrogenphosphate + Thymidine  (cytosol)
   Genes: ERR2221137.contigs.RAST.CDS.2965 or ERR2221137.contigs.RAST.CDS.473 or ERR2221137.contigs.RAST.CDS.474

Genes: ERR2221137.contigs.RAST.CDS.2673, ERR2221137.contigs.RAST.CDS.263, ERR2221137.contigs.RAST.CDS.1530, ERR2221137.contigs.RAST.CDS.2965, ERR2221137.contigs.RAST.CDS.474, ERR2221137.contigs.RAST.CDS.473, ERR2221137.contigs.RAST.CDS.1064